One subsystem of Zymomonas_mobilis_subsp._mobilis_ZM4_SEED_model (yw595/SEED), a genome-scale metabolic model of Zymomonas mobilis subsp. mobilis ZM4 = ATCC 31821: 13 reactions and 8 genes.

- ATP + CMP <=> ADP + CDP in the cytosol. ATP:CMP phosphotransferase (EC 2.7.4.14, 2.7.4.25), encoded by peg.1877.
- ATP + Thymidine <=> ADP + dTMP in the cytosol. ATP:thymidine 5'-phosphotransferase (EC 2.7.1.21), encoded by peg.1048.
- ATP + dTMP <=> ADP + dTDP in the cytosol. ATP:dTMP phosphotransferase (EC 2.7.4.9), encoded by peg.1963.
- H2O + H+ + Deoxycytidine => NH3 + Deoxyuridine in the cytosol. Deoxycytidine aminohydrolase (EC 3.5.4.5), encoded by peg.1666.
- ATP + Deoxyuridine <=> ADP + dUMP in the cytosol. ATP:deoxyuridine 5'-phosphotransferase (EC 2.7.1.21), encoded by peg.1048.
- 5-10-Methylenetetrahydrofolate + dUMP => dTMP + Dihydrofolate in the cytosol. 5,10-Methylenetetrahydrofolate:dUMP C-methyltransferase (EC 2.1.1.45), encoded by peg.1866.
- NADPH + H+ + trdox <=> NADP + trdrd in the cytosol. TRDR (EC 1.8.1.9), encoded by peg.47.
- H2O + H+ + Cytidine => NH3 + Uridine in the cytosol. Cytidine aminohydrolase (EC 3.5.4.5), encoded by peg.1666.
- ATP + dCMP <=> ADP + dCDP in the cytosol. ATP:CMP phosphotransferase (EC 2.7.4.14, 2.7.4.25), encoded by peg.1877.
- H2O + H+ + dCTP => NH3 + dUTP in the cytosol. dCTP aminohydrolase (EC 3.5.4.13), encoded by peg.1665.
- ATP + NH3 + UTP <=> ADP + Phosphate + CTP + 2 H+ in the cytosol. UTP:ammonia ligase(ADP-forming) (EC 6.3.4.2), encoded by peg.958.
- H2O + CTP + H+ => NH3 + UTP in the cytosol. CTP aminohydrolase (EC 3.5.4.13), encoded by peg.1665.
- H2O + ATP + L-Glutamine + UTP => ADP + Phosphate + L-Glutamate + CTP + 2 H+ in the cytosol. UTP:ammonia ligase(ADP-forming) (EC 6.3.4.2), encoded by peg.958.

Genes: peg.1963, peg.1877, peg.1866, peg.1048, peg.1666, peg.47, peg.1665, peg.958

Subsystem: pyrimidine conversions